UTP and CTP dephosphorylation I in an organism or community that the file does not name
Subsystem of output_pathwaytools_LF82 (PaulineGHG/aucomana), a genome-scale metabolic model of an organism or community that the file does not name. It holds 3 reactions and 3 genes.

reaction | equation | compartment | EC | gene rule | PMID
CTPSYN-RXN: CTP synthase | ATP + L-glutamine + UTP + H2O -> 2 H+ + ADP + phosphate + CTP + L-glutamate | cytosol | - | LF82_1796 | -
RXN-14025: 5'-nucleotidase yfbR | UMP + H2O -> uridine + phosphate | cytosol | - | (LF82_3053) or (LF82_3495) | -
RXN-14026: 5'-nucleotidase yfbR | CMP + H2O -> cytidine + phosphate | cytosol | - | (LF82_3053) or (LF82_3495) | -

Genes: LF82_1796, LF82_3053, LF82_3495